ME_matrix_GlcAer_WT (opencobra/cobratoolbox): Reactions with no subsystem (part 132 of 494)
Organism: an organism or community that the file does not name
61636 reactions.

- 3600 EF-G.GTP + 290 EF-Tu.GTP.ala1-tRNA + 30 EF-Tu.GTP.ala2-tRNA + 160 EF-Tu.GTP.arg1-tRNA + 20 EF-Tu.GTP.argX-tRNA + 190 EF-Tu.GTP.asn1-tRNA + 240 EF-Tu.GTP.asp1-tRNA + 30 EF-Tu.GTP.cysT-tRNA + 70 EF-Tu.GTP.gln1-tRNA + 20 EF-Tu.GTP.gln2-tRNA + 260 EF-Tu.GTP.glu1-tRNA + 160 EF-Tu.GTP.gly1-tRNA + 50 EF-Tu.GTP.glyT-tRNA + 20 EF-Tu.GTP.glyU-tRNA + 130 EF-Tu.GTP.hisR-tRNA + 220 EF-Tu.GTP.ile1-tRNA + 20 EF-Tu.GTP.ile2-tRNA + 50 EF-Tu.GTP.leu1-tRNA + 50 EF-Tu.GTP.leu2-tRNA + 70 EF-Tu.GTP.leuU-tRNA + 70 EF-Tu.GTP.leuZ-tRNA + 190 EF-Tu.GTP.lys1-tRNA + 20 EF-Tu.GTP.met1-tRNA + 90 EF-Tu.GTP.phe1-tRNA + 50 EF-Tu.GTP.pro1-tRNA + 60 EF-Tu.GTP.pro2-tRNA + 10 EF-Tu.GTP.proL-tRNA + 40 EF-Tu.GTP.proM-tRNA + 40 EF-Tu.GTP.ser1-tRNA + 50 EF-Tu.GTP.ser2-tRNA + 20 EF-Tu.GTP.ser3-tRNA + 30 EF-Tu.GTP.serT-tRNA + 90 EF-Tu.GTP.serV-tRNA + 30 EF-Tu.GTP.thr1-tRNA + 80 EF-Tu.GTP.thr2-tRNA + 50 EF-Tu.GTP.thr3-tRNA + 60 EF-Tu.GTP.thrU-tRNA + 70 EF-Tu.GTP.trpT-tRNA + 200 EF-Tu.GTP.tyr1-tRNA + 100 EF-Tu.GTP.val1-tRNA + 50 EF-Tu.GTP.val2-tRNA + 120 EF-Tu.GTP.val3-tRNA + 18000 mg2 + rib_ini_b2041_10 -> rib_70_elo1_b2041_10_cplx. tl_elo_b2041_10_rib1, no gene assigned.
- 3590 H2O + rib_70_elo1_b2041_10_cplx -> 3590 EF-G.GDP + 3590 EF-Tu.GDP + 290 ala1_tRNA + 30 ala2_tRNA + 160 arg1_tRNA + 20 argX_tRNA + 190 asn1_tRNA + 240 asp1_tRNA + 30 cysT_tRNA + 10 fmet_tRNA + 60 gln1_tRNA + 20 gln2_tRNA + 260 glu1_tRNA + 160 gly1_tRNA + 50 glyT_tRNA + 20 glyU_tRNA + 7180 H+ + 130 hisR_tRNA + 220 ile1_tRNA + 20 ile2_tRNA + 50 leu1_tRNA + 50 leu2_tRNA + 70 leuU_tRNA + 70 leuZ_tRNA + 190 lys1_tRNA + 20 met1_tRNA + 18000 mg2 + 90 phe1_tRNA + 7180 Phosphate + 50 pro1_tRNA + 60 pro2_tRNA + 10 proL_tRNA + 40 proM_tRNA + rib_70_elo2_b2041_10_cplx + 40 ser1_tRNA + 50 ser2_tRNA + 20 ser3_tRNA + 30 serT_tRNA + 90 serV_tRNA + 30 thr1_tRNA + 80 thr2_tRNA + 50 thr3_tRNA + 60 thrU_tRNA + 70 trpT_tRNA + 200 tyr1_tRNA + 100 val1_tRNA + 50 val2_tRNA + 120 val3_tRNA. tl_elo_b2041_10_rib2, no gene assigned.
- 360 EF-G.GTP + 29 EF-Tu.GTP.ala1-tRNA + 3 EF-Tu.GTP.ala2-tRNA + 16 EF-Tu.GTP.arg1-tRNA + 2 EF-Tu.GTP.argX-tRNA + 19 EF-Tu.GTP.asn1-tRNA + 24 EF-Tu.GTP.asp1-tRNA + 3 EF-Tu.GTP.cysT-tRNA + 7 EF-Tu.GTP.gln1-tRNA + 2 EF-Tu.GTP.gln2-tRNA + 26 EF-Tu.GTP.glu1-tRNA + 16 EF-Tu.GTP.gly1-tRNA + 5 EF-Tu.GTP.glyT-tRNA + 2 EF-Tu.GTP.glyU-tRNA + 13 EF-Tu.GTP.hisR-tRNA + 22 EF-Tu.GTP.ile1-tRNA + 2 EF-Tu.GTP.ile2-tRNA + 5 EF-Tu.GTP.leu1-tRNA + 5 EF-Tu.GTP.leu2-tRNA + 7 EF-Tu.GTP.leuU-tRNA + 7 EF-Tu.GTP.leuZ-tRNA + 19 EF-Tu.GTP.lys1-tRNA + 2 EF-Tu.GTP.met1-tRNA + 9 EF-Tu.GTP.phe1-tRNA + 5 EF-Tu.GTP.pro1-tRNA + 6 EF-Tu.GTP.pro2-tRNA + EF-Tu.GTP.proL-tRNA + 4 EF-Tu.GTP.proM-tRNA + 4 EF-Tu.GTP.ser1-tRNA + 5 EF-Tu.GTP.ser2-tRNA + 2 EF-Tu.GTP.ser3-tRNA + 3 EF-Tu.GTP.serT-tRNA + 9 EF-Tu.GTP.serV-tRNA + 3 EF-Tu.GTP.thr1-tRNA + 8 EF-Tu.GTP.thr2-tRNA + 5 EF-Tu.GTP.thr3-tRNA + 6 EF-Tu.GTP.thrU-tRNA + 7 EF-Tu.GTP.trpT-tRNA + 20 EF-Tu.GTP.tyr1-tRNA + 10 EF-Tu.GTP.val1-tRNA + 5 EF-Tu.GTP.val2-tRNA + 12 EF-Tu.GTP.val3-tRNA + 1800 mg2 + rib_ini_b2041_1 -> rib_70_elo1_b2041_1_cplx. tl_elo_b2041_1_rib1, no gene assigned.
- 359 H2O + rib_70_elo1_b2041_1_cplx -> 359 EF-G.GDP + 359 EF-Tu.GDP + 29 ala1_tRNA + 3 ala2_tRNA + 16 arg1_tRNA + 2 argX_tRNA + 19 asn1_tRNA + 24 asp1_tRNA + 3 cysT_tRNA + fmet_tRNA + 6 gln1_tRNA + 2 gln2_tRNA + 26 glu1_tRNA + 16 gly1_tRNA + 5 glyT_tRNA + 2 glyU_tRNA + 718 H+ + 13 hisR_tRNA + 22 ile1_tRNA + 2 ile2_tRNA + 5 leu1_tRNA + 5 leu2_tRNA + 7 leuU_tRNA + 7 leuZ_tRNA + 19 lys1_tRNA + 2 met1_tRNA + 1800 mg2 + 9 phe1_tRNA + 718 Phosphate + 5 pro1_tRNA + 6 pro2_tRNA + proL_tRNA + 4 proM_tRNA + rib_70_elo2_b2041_1_cplx + 4 ser1_tRNA + 5 ser2_tRNA + 2 ser3_tRNA + 3 serT_tRNA + 9 serV_tRNA + 3 thr1_tRNA + 8 thr2_tRNA + 5 thr3_tRNA + 6 thrU_tRNA + 7 trpT_tRNA + 20 tyr1_tRNA + 10 val1_tRNA + 5 val2_tRNA + 12 val3_tRNA. tl_elo_b2041_1_rib2, no gene assigned.
- 7560 EF-G.GTP + 609 EF-Tu.GTP.ala1-tRNA + 63 EF-Tu.GTP.ala2-tRNA + 336 EF-Tu.GTP.arg1-tRNA + 42 EF-Tu.GTP.argX-tRNA + 399 EF-Tu.GTP.asn1-tRNA + 504 EF-Tu.GTP.asp1-tRNA + 63 EF-Tu.GTP.cysT-tRNA + 147 EF-Tu.GTP.gln1-tRNA + 42 EF-Tu.GTP.gln2-tRNA + 546 EF-Tu.GTP.glu1-tRNA + 336 EF-Tu.GTP.gly1-tRNA + 105 EF-Tu.GTP.glyT-tRNA + 42 EF-Tu.GTP.glyU-tRNA + 273 EF-Tu.GTP.hisR-tRNA + 462 EF-Tu.GTP.ile1-tRNA + 42 EF-Tu.GTP.ile2-tRNA + 105 EF-Tu.GTP.leu1-tRNA + 105 EF-Tu.GTP.leu2-tRNA + 147 EF-Tu.GTP.leuU-tRNA + 147 EF-Tu.GTP.leuZ-tRNA + 399 EF-Tu.GTP.lys1-tRNA + 42 EF-Tu.GTP.met1-tRNA + 189 EF-Tu.GTP.phe1-tRNA + 105 EF-Tu.GTP.pro1-tRNA + 126 EF-Tu.GTP.pro2-tRNA + 21 EF-Tu.GTP.proL-tRNA + 84 EF-Tu.GTP.proM-tRNA + 84 EF-Tu.GTP.ser1-tRNA + 105 EF-Tu.GTP.ser2-tRNA + 42 EF-Tu.GTP.ser3-tRNA + 63 EF-Tu.GTP.serT-tRNA + 189 EF-Tu.GTP.serV-tRNA + 63 EF-Tu.GTP.thr1-tRNA + 168 EF-Tu.GTP.thr2-tRNA + 105 EF-Tu.GTP.thr3-tRNA + 126 EF-Tu.GTP.thrU-tRNA + 147 EF-Tu.GTP.trpT-tRNA + 420 EF-Tu.GTP.tyr1-tRNA + 210 EF-Tu.GTP.val1-tRNA + 105 EF-Tu.GTP.val2-tRNA + 252 EF-Tu.GTP.val3-tRNA + 37800 mg2 + rib_ini_b2041_21 -> rib_70_elo1_b2041_21_cplx. tl_elo_b2041_21_rib1, no gene assigned.
- 7539 H2O + rib_70_elo1_b2041_21_cplx -> 7539 EF-G.GDP + 7539 EF-Tu.GDP + 609 ala1_tRNA + 63 ala2_tRNA + 336 arg1_tRNA + 42 argX_tRNA + 399 asn1_tRNA + 504 asp1_tRNA + 63 cysT_tRNA + 21 fmet_tRNA + 126 gln1_tRNA + 42 gln2_tRNA + 546 glu1_tRNA + 336 gly1_tRNA + 105 glyT_tRNA + 42 glyU_tRNA + 15078 H+ + 273 hisR_tRNA + 462 ile1_tRNA + 42 ile2_tRNA + 105 leu1_tRNA + 105 leu2_tRNA + 147 leuU_tRNA + 147 leuZ_tRNA + 399 lys1_tRNA + 42 met1_tRNA + 37800 mg2 + 189 phe1_tRNA + 15078 Phosphate + 105 pro1_tRNA + 126 pro2_tRNA + 21 proL_tRNA + 84 proM_tRNA + rib_70_elo2_b2041_21_cplx + 84 ser1_tRNA + 105 ser2_tRNA + 42 ser3_tRNA + 63 serT_tRNA + 189 serV_tRNA + 63 thr1_tRNA + 168 thr2_tRNA + 105 thr3_tRNA + 126 thrU_tRNA + 147 trpT_tRNA + 420 tyr1_tRNA + 210 val1_tRNA + 105 val2_tRNA + 252 val3_tRNA. tl_elo_b2041_21_rib2, no gene assigned.
- 6019 EF-G.GTP + 247 EF-Tu.GTP.ala1-tRNA + 156 EF-Tu.GTP.ala2-tRNA + 234 EF-Tu.GTP.arg1-tRNA + 26 EF-Tu.GTP.argU-tRNA + 26 EF-Tu.GTP.argW-tRNA + 39 EF-Tu.GTP.argX-tRNA + 572 EF-Tu.GTP.asn1-tRNA + 338 EF-Tu.GTP.asp1-tRNA + 78 EF-Tu.GTP.cysT-tRNA + 104 EF-Tu.GTP.gln1-tRNA + 117 EF-Tu.GTP.gln2-tRNA + 195 EF-Tu.GTP.glu1-tRNA + 325 EF-Tu.GTP.gly1-tRNA + 91 EF-Tu.GTP.glyT-tRNA + 91 EF-Tu.GTP.glyU-tRNA + 195 EF-Tu.GTP.hisR-tRNA + 559 EF-Tu.GTP.ile1-tRNA + 52 EF-Tu.GTP.ile2-tRNA + 130 EF-Tu.GTP.leu1-tRNA + 91 EF-Tu.GTP.leu2-tRNA + 117 EF-Tu.GTP.leuU-tRNA + 13 EF-Tu.GTP.leuW-tRNA + 78 EF-Tu.GTP.leuZ-tRNA + 312 EF-Tu.GTP.lys1-tRNA + 143 EF-Tu.GTP.met1-tRNA + 286 EF-Tu.GTP.phe1-tRNA + 78 EF-Tu.GTP.pro1-tRNA + 39 EF-Tu.GTP.pro2-tRNA + 39 EF-Tu.GTP.proL-tRNA + 26 EF-Tu.GTP.proM-tRNA + 65 EF-Tu.GTP.ser1-tRNA + 39 EF-Tu.GTP.ser2-tRNA + 52 EF-Tu.GTP.ser3-tRNA + 26 EF-Tu.GTP.serT-tRNA + 182 EF-Tu.GTP.serV-tRNA + 91 EF-Tu.GTP.thr1-tRNA + 52 EF-Tu.GTP.thr2-tRNA + 78 EF-Tu.GTP.thr3-tRNA + 52 EF-Tu.GTP.thrU-tRNA + 39 EF-Tu.GTP.trpT-tRNA + 117 EF-Tu.GTP.tyr1-tRNA + 182 EF-Tu.GTP.val1-tRNA + 104 EF-Tu.GTP.val2-tRNA + 143 EF-Tu.GTP.val3-tRNA + 30095 mg2 + rib_ini_b2043_13 -> rib_70_elo1_b2043_13_cplx. tl_elo_b2043_13_rib1, no gene assigned.
- 6006 H2O + rib_70_elo1_b2043_13_cplx -> 6006 EF-G.GDP + 6006 EF-Tu.GDP + 247 ala1_tRNA + 156 ala2_tRNA + 234 arg1_tRNA + 26 argU_tRNA + 26 argW_tRNA + 39 argX_tRNA + 572 asn1_tRNA + 338 asp1_tRNA + 78 cysT_tRNA + 13 fmet_tRNA + 104 gln1_tRNA + 117 gln2_tRNA + 182 glu1_tRNA + 325 gly1_tRNA + 91 glyT_tRNA + 91 glyU_tRNA + 12012 H+ + 195 hisR_tRNA + 559 ile1_tRNA + 52 ile2_tRNA + 130 leu1_tRNA + 91 leu2_tRNA + 117 leuU_tRNA + 13 leuW_tRNA + 78 leuZ_tRNA + 312 lys1_tRNA + 143 met1_tRNA + 30095 mg2 + 286 phe1_tRNA + 12012 Phosphate + 78 pro1_tRNA + 39 pro2_tRNA + 39 proL_tRNA + 26 proM_tRNA + rib_70_elo2_b2043_13_cplx + 65 ser1_tRNA + 39 ser2_tRNA + 52 ser3_tRNA + 26 serT_tRNA + 182 serV_tRNA + 91 thr1_tRNA + 52 thr2_tRNA + 78 thr3_tRNA + 52 thrU_tRNA + 39 trpT_tRNA + 117 tyr1_tRNA + 182 val1_tRNA + 104 val2_tRNA + 143 val3_tRNA. tl_elo_b2043_13_rib2, no gene assigned.
- 463 EF-G.GTP + 19 EF-Tu.GTP.ala1-tRNA + 12 EF-Tu.GTP.ala2-tRNA + 18 EF-Tu.GTP.arg1-tRNA + 2 EF-Tu.GTP.argU-tRNA + 2 EF-Tu.GTP.argW-tRNA + 3 EF-Tu.GTP.argX-tRNA + 44 EF-Tu.GTP.asn1-tRNA + 26 EF-Tu.GTP.asp1-tRNA + 6 EF-Tu.GTP.cysT-tRNA + 8 EF-Tu.GTP.gln1-tRNA + 9 EF-Tu.GTP.gln2-tRNA + 15 EF-Tu.GTP.glu1-tRNA + 25 EF-Tu.GTP.gly1-tRNA + 7 EF-Tu.GTP.glyT-tRNA + 7 EF-Tu.GTP.glyU-tRNA + 15 EF-Tu.GTP.hisR-tRNA + 43 EF-Tu.GTP.ile1-tRNA + 4 EF-Tu.GTP.ile2-tRNA + 10 EF-Tu.GTP.leu1-tRNA + 7 EF-Tu.GTP.leu2-tRNA + 9 EF-Tu.GTP.leuU-tRNA + EF-Tu.GTP.leuW-tRNA + 6 EF-Tu.GTP.leuZ-tRNA + 24 EF-Tu.GTP.lys1-tRNA + 11 EF-Tu.GTP.met1-tRNA + 22 EF-Tu.GTP.phe1-tRNA + 6 EF-Tu.GTP.pro1-tRNA + 3 EF-Tu.GTP.pro2-tRNA + 3 EF-Tu.GTP.proL-tRNA + 2 EF-Tu.GTP.proM-tRNA + 5 EF-Tu.GTP.ser1-tRNA + 3 EF-Tu.GTP.ser2-tRNA + 4 EF-Tu.GTP.ser3-tRNA + 2 EF-Tu.GTP.serT-tRNA + 14 EF-Tu.GTP.serV-tRNA + 7 EF-Tu.GTP.thr1-tRNA + 4 EF-Tu.GTP.thr2-tRNA + 6 EF-Tu.GTP.thr3-tRNA + 4 EF-Tu.GTP.thrU-tRNA + 3 EF-Tu.GTP.trpT-tRNA + 9 EF-Tu.GTP.tyr1-tRNA + 14 EF-Tu.GTP.val1-tRNA + 8 EF-Tu.GTP.val2-tRNA + 11 EF-Tu.GTP.val3-tRNA + 2315 mg2 + rib_ini_b2043_1 -> rib_70_elo1_b2043_1_cplx. tl_elo_b2043_1_rib1, no gene assigned.
- 462 H2O + rib_70_elo1_b2043_1_cplx -> 462 EF-G.GDP + 462 EF-Tu.GDP + 19 ala1_tRNA + 12 ala2_tRNA + 18 arg1_tRNA + 2 argU_tRNA + 2 argW_tRNA + 3 argX_tRNA + 44 asn1_tRNA + 26 asp1_tRNA + 6 cysT_tRNA + fmet_tRNA + 8 gln1_tRNA + 9 gln2_tRNA + 14 glu1_tRNA + 25 gly1_tRNA + 7 glyT_tRNA + 7 glyU_tRNA + 924 H+ + 15 hisR_tRNA + 43 ile1_tRNA + 4 ile2_tRNA + 10 leu1_tRNA + 7 leu2_tRNA + 9 leuU_tRNA + leuW_tRNA + 6 leuZ_tRNA + 24 lys1_tRNA + 11 met1_tRNA + 2315 mg2 + 22 phe1_tRNA + 924 Phosphate + 6 pro1_tRNA + 3 pro2_tRNA + 3 proL_tRNA + 2 proM_tRNA + rib_70_elo2_b2043_1_cplx + 5 ser1_tRNA + 3 ser2_tRNA + 4 ser3_tRNA + 2 serT_tRNA + 14 serV_tRNA + 7 thr1_tRNA + 4 thr2_tRNA + 6 thr3_tRNA + 4 thrU_tRNA + 3 trpT_tRNA + 9 tyr1_tRNA + 14 val1_tRNA + 8 val2_tRNA + 11 val3_tRNA. tl_elo_b2043_1_rib2, no gene assigned.
- 12501 EF-G.GTP + 513 EF-Tu.GTP.ala1-tRNA + 324 EF-Tu.GTP.ala2-tRNA + 486 EF-Tu.GTP.arg1-tRNA + 54 EF-Tu.GTP.argU-tRNA + 54 EF-Tu.GTP.argW-tRNA + 81 EF-Tu.GTP.argX-tRNA + 1188 EF-Tu.GTP.asn1-tRNA + 702 EF-Tu.GTP.asp1-tRNA + 162 EF-Tu.GTP.cysT-tRNA + 216 EF-Tu.GTP.gln1-tRNA + 243 EF-Tu.GTP.gln2-tRNA + 405 EF-Tu.GTP.glu1-tRNA + 675 EF-Tu.GTP.gly1-tRNA + 189 EF-Tu.GTP.glyT-tRNA + 189 EF-Tu.GTP.glyU-tRNA + 405 EF-Tu.GTP.hisR-tRNA + 1161 EF-Tu.GTP.ile1-tRNA + 108 EF-Tu.GTP.ile2-tRNA + 270 EF-Tu.GTP.leu1-tRNA + 189 EF-Tu.GTP.leu2-tRNA + 243 EF-Tu.GTP.leuU-tRNA + 27 EF-Tu.GTP.leuW-tRNA + 162 EF-Tu.GTP.leuZ-tRNA + 648 EF-Tu.GTP.lys1-tRNA + 297 EF-Tu.GTP.met1-tRNA + 594 EF-Tu.GTP.phe1-tRNA + 162 EF-Tu.GTP.pro1-tRNA + 81 EF-Tu.GTP.pro2-tRNA + 81 EF-Tu.GTP.proL-tRNA + 54 EF-Tu.GTP.proM-tRNA + 135 EF-Tu.GTP.ser1-tRNA + 81 EF-Tu.GTP.ser2-tRNA + 108 EF-Tu.GTP.ser3-tRNA + 54 EF-Tu.GTP.serT-tRNA + 378 EF-Tu.GTP.serV-tRNA + 189 EF-Tu.GTP.thr1-tRNA + 108 EF-Tu.GTP.thr2-tRNA + 162 EF-Tu.GTP.thr3-tRNA + 108 EF-Tu.GTP.thrU-tRNA + 81 EF-Tu.GTP.trpT-tRNA + 243 EF-Tu.GTP.tyr1-tRNA + 378 EF-Tu.GTP.val1-tRNA + 216 EF-Tu.GTP.val2-tRNA + 297 EF-Tu.GTP.val3-tRNA + 62505 mg2 + rib_ini_b2043_27 -> rib_70_elo1_b2043_27_cplx. tl_elo_b2043_27_rib1, no gene assigned.
- 12474 H2O + rib_70_elo1_b2043_27_cplx -> 12474 EF-G.GDP + 12474 EF-Tu.GDP + 513 ala1_tRNA + 324 ala2_tRNA + 486 arg1_tRNA + 54 argU_tRNA + 54 argW_tRNA + 81 argX_tRNA + 1188 asn1_tRNA + 702 asp1_tRNA + 162 cysT_tRNA + 27 fmet_tRNA + 216 gln1_tRNA + 243 gln2_tRNA + 378 glu1_tRNA + 675 gly1_tRNA + 189 glyT_tRNA + 189 glyU_tRNA + 24948 H+ + 405 hisR_tRNA + 1161 ile1_tRNA + 108 ile2_tRNA + 270 leu1_tRNA + 189 leu2_tRNA + 243 leuU_tRNA + 27 leuW_tRNA + 162 leuZ_tRNA + 648 lys1_tRNA + 297 met1_tRNA + 62505 mg2 + 594 phe1_tRNA + 24948 Phosphate + 162 pro1_tRNA + 81 pro2_tRNA + 81 proL_tRNA + 54 proM_tRNA + rib_70_elo2_b2043_27_cplx + 135 ser1_tRNA + 81 ser2_tRNA + 108 ser3_tRNA + 54 serT_tRNA + 378 serV_tRNA + 189 thr1_tRNA + 108 thr2_tRNA + 162 thr3_tRNA + 108 thrU_tRNA + 81 trpT_tRNA + 243 tyr1_tRNA + 378 val1_tRNA + 216 val2_tRNA + 297 val3_tRNA. tl_elo_b2043_27_rib2, no gene assigned.
- 4455 EF-G.GTP + 352 EF-Tu.GTP.ala1-tRNA + 110 EF-Tu.GTP.ala2-tRNA + 275 EF-Tu.GTP.arg1-tRNA + 22 EF-Tu.GTP.argU-tRNA + 22 EF-Tu.GTP.argW-tRNA + 22 EF-Tu.GTP.argX-tRNA + 110 EF-Tu.GTP.asn1-tRNA + 209 EF-Tu.GTP.asp1-tRNA + 33 EF-Tu.GTP.cysT-tRNA + 110 EF-Tu.GTP.gln1-tRNA + 99 EF-Tu.GTP.gln2-tRNA + 297 EF-Tu.GTP.glu1-tRNA + 253 EF-Tu.GTP.gly1-tRNA + 33 EF-Tu.GTP.glyT-tRNA + 11 EF-Tu.GTP.glyU-tRNA + 110 EF-Tu.GTP.hisR-tRNA + 242 EF-Tu.GTP.ile1-tRNA + 22 EF-Tu.GTP.ile2-tRNA + 242 EF-Tu.GTP.leu1-tRNA + 66 EF-Tu.GTP.leu2-tRNA + 121 EF-Tu.GTP.leuU-tRNA + 11 EF-Tu.GTP.leuW-tRNA + 55 EF-Tu.GTP.leuZ-tRNA + 231 EF-Tu.GTP.lys1-tRNA + 110 EF-Tu.GTP.met1-tRNA + 187 EF-Tu.GTP.phe1-tRNA + 143 EF-Tu.GTP.pro1-tRNA + 22 EF-Tu.GTP.pro2-tRNA + 44 EF-Tu.GTP.proL-tRNA + 11 EF-Tu.GTP.proM-tRNA + 33 EF-Tu.GTP.ser1-tRNA + 22 EF-Tu.GTP.ser2-tRNA + 44 EF-Tu.GTP.ser3-tRNA + 11 EF-Tu.GTP.serT-tRNA + 88 EF-Tu.GTP.serV-tRNA + 110 EF-Tu.GTP.thr1-tRNA + 33 EF-Tu.GTP.thr2-tRNA + 44 EF-Tu.GTP.thr3-tRNA + 33 EF-Tu.GTP.thrU-tRNA + 66 EF-Tu.GTP.trpT-tRNA + 66 EF-Tu.GTP.tyr1-tRNA + 198 EF-Tu.GTP.val1-tRNA + 99 EF-Tu.GTP.val2-tRNA + 33 EF-Tu.GTP.val3-tRNA + 22275 mg2 + rib_ini_b2044_11 -> rib_70_elo1_b2044_11_cplx. tl_elo_b2044_11_rib1, no gene assigned.
- 4444 H2O + rib_70_elo1_b2044_11_cplx -> 4444 EF-G.GDP + 4444 EF-Tu.GDP + 352 ala1_tRNA + 110 ala2_tRNA + 275 arg1_tRNA + 22 argU_tRNA + 22 argW_tRNA + 22 argX_tRNA + 110 asn1_tRNA + 209 asp1_tRNA + 33 cysT_tRNA + 11 fmet_tRNA + 110 gln1_tRNA + 99 gln2_tRNA + 297 glu1_tRNA + 253 gly1_tRNA + 33 glyT_tRNA + 11 glyU_tRNA + 8888 H+ + 110 hisR_tRNA + 242 ile1_tRNA + 22 ile2_tRNA + 242 leu1_tRNA + 66 leu2_tRNA + 121 leuU_tRNA + 11 leuW_tRNA + 44 leuZ_tRNA + 231 lys1_tRNA + 110 met1_tRNA + 22275 mg2 + 187 phe1_tRNA + 8888 Phosphate + 143 pro1_tRNA + 22 pro2_tRNA + 44 proL_tRNA + 11 proM_tRNA + rib_70_elo2_b2044_11_cplx + 33 ser1_tRNA + 22 ser2_tRNA + 44 ser3_tRNA + 11 serT_tRNA + 88 serV_tRNA + 110 thr1_tRNA + 33 thr2_tRNA + 44 thr3_tRNA + 33 thrU_tRNA + 66 trpT_tRNA + 66 tyr1_tRNA + 198 val1_tRNA + 99 val2_tRNA + 33 val3_tRNA. tl_elo_b2044_11_rib2, no gene assigned.
- 405 EF-G.GTP + 32 EF-Tu.GTP.ala1-tRNA + 10 EF-Tu.GTP.ala2-tRNA + 25 EF-Tu.GTP.arg1-tRNA + 2 EF-Tu.GTP.argU-tRNA + 2 EF-Tu.GTP.argW-tRNA + 2 EF-Tu.GTP.argX-tRNA + 10 EF-Tu.GTP.asn1-tRNA + 19 EF-Tu.GTP.asp1-tRNA + 3 EF-Tu.GTP.cysT-tRNA + 10 EF-Tu.GTP.gln1-tRNA + 9 EF-Tu.GTP.gln2-tRNA + 27 EF-Tu.GTP.glu1-tRNA + 23 EF-Tu.GTP.gly1-tRNA + 3 EF-Tu.GTP.glyT-tRNA + EF-Tu.GTP.glyU-tRNA + 10 EF-Tu.GTP.hisR-tRNA + 22 EF-Tu.GTP.ile1-tRNA + 2 EF-Tu.GTP.ile2-tRNA + 22 EF-Tu.GTP.leu1-tRNA + 6 EF-Tu.GTP.leu2-tRNA + 11 EF-Tu.GTP.leuU-tRNA + EF-Tu.GTP.leuW-tRNA + 5 EF-Tu.GTP.leuZ-tRNA + 21 EF-Tu.GTP.lys1-tRNA + 10 EF-Tu.GTP.met1-tRNA + 17 EF-Tu.GTP.phe1-tRNA + 13 EF-Tu.GTP.pro1-tRNA + 2 EF-Tu.GTP.pro2-tRNA + 4 EF-Tu.GTP.proL-tRNA + EF-Tu.GTP.proM-tRNA + 3 EF-Tu.GTP.ser1-tRNA + 2 EF-Tu.GTP.ser2-tRNA + 4 EF-Tu.GTP.ser3-tRNA + EF-Tu.GTP.serT-tRNA + 8 EF-Tu.GTP.serV-tRNA + 10 EF-Tu.GTP.thr1-tRNA + 3 EF-Tu.GTP.thr2-tRNA + 4 EF-Tu.GTP.thr3-tRNA + 3 EF-Tu.GTP.thrU-tRNA + 6 EF-Tu.GTP.trpT-tRNA + 6 EF-Tu.GTP.tyr1-tRNA + 18 EF-Tu.GTP.val1-tRNA + 9 EF-Tu.GTP.val2-tRNA + 3 EF-Tu.GTP.val3-tRNA + 2025 mg2 + rib_ini_b2044_1 -> rib_70_elo1_b2044_1_cplx. tl_elo_b2044_1_rib1, no gene assigned.
- 404 H2O + rib_70_elo1_b2044_1_cplx -> 404 EF-G.GDP + 404 EF-Tu.GDP + 32 ala1_tRNA + 10 ala2_tRNA + 25 arg1_tRNA + 2 argU_tRNA + 2 argW_tRNA + 2 argX_tRNA + 10 asn1_tRNA + 19 asp1_tRNA + 3 cysT_tRNA + fmet_tRNA + 10 gln1_tRNA + 9 gln2_tRNA + 27 glu1_tRNA + 23 gly1_tRNA + 3 glyT_tRNA + glyU_tRNA + 808 H+ + 10 hisR_tRNA + 22 ile1_tRNA + 2 ile2_tRNA + 22 leu1_tRNA + 6 leu2_tRNA + 11 leuU_tRNA + leuW_tRNA + 4 leuZ_tRNA + 21 lys1_tRNA + 10 met1_tRNA + 2025 mg2 + 17 phe1_tRNA + 808 Phosphate + 13 pro1_tRNA + 2 pro2_tRNA + 4 proL_tRNA + proM_tRNA + rib_70_elo2_b2044_1_cplx + 3 ser1_tRNA + 2 ser2_tRNA + 4 ser3_tRNA + serT_tRNA + 8 serV_tRNA + 10 thr1_tRNA + 3 thr2_tRNA + 4 thr3_tRNA + 3 thrU_tRNA + 6 trpT_tRNA + 6 tyr1_tRNA + 18 val1_tRNA + 9 val2_tRNA + 3 val3_tRNA. tl_elo_b2044_1_rib2, no gene assigned.
- 9315 EF-G.GTP + 736 EF-Tu.GTP.ala1-tRNA + 230 EF-Tu.GTP.ala2-tRNA + 575 EF-Tu.GTP.arg1-tRNA + 46 EF-Tu.GTP.argU-tRNA + 46 EF-Tu.GTP.argW-tRNA + 46 EF-Tu.GTP.argX-tRNA + 230 EF-Tu.GTP.asn1-tRNA + 437 EF-Tu.GTP.asp1-tRNA + 69 EF-Tu.GTP.cysT-tRNA + 230 EF-Tu.GTP.gln1-tRNA + 207 EF-Tu.GTP.gln2-tRNA + 621 EF-Tu.GTP.glu1-tRNA + 529 EF-Tu.GTP.gly1-tRNA + 69 EF-Tu.GTP.glyT-tRNA + 23 EF-Tu.GTP.glyU-tRNA + 230 EF-Tu.GTP.hisR-tRNA + 506 EF-Tu.GTP.ile1-tRNA + 46 EF-Tu.GTP.ile2-tRNA + 506 EF-Tu.GTP.leu1-tRNA + 138 EF-Tu.GTP.leu2-tRNA + 253 EF-Tu.GTP.leuU-tRNA + 23 EF-Tu.GTP.leuW-tRNA + 115 EF-Tu.GTP.leuZ-tRNA + 483 EF-Tu.GTP.lys1-tRNA + 230 EF-Tu.GTP.met1-tRNA + 391 EF-Tu.GTP.phe1-tRNA + 299 EF-Tu.GTP.pro1-tRNA + 46 EF-Tu.GTP.pro2-tRNA + 92 EF-Tu.GTP.proL-tRNA + 23 EF-Tu.GTP.proM-tRNA + 69 EF-Tu.GTP.ser1-tRNA + 46 EF-Tu.GTP.ser2-tRNA + 92 EF-Tu.GTP.ser3-tRNA + 23 EF-Tu.GTP.serT-tRNA + 184 EF-Tu.GTP.serV-tRNA + 230 EF-Tu.GTP.thr1-tRNA + 69 EF-Tu.GTP.thr2-tRNA + 92 EF-Tu.GTP.thr3-tRNA + 69 EF-Tu.GTP.thrU-tRNA + 138 EF-Tu.GTP.trpT-tRNA + 138 EF-Tu.GTP.tyr1-tRNA + 414 EF-Tu.GTP.val1-tRNA + 207 EF-Tu.GTP.val2-tRNA + 69 EF-Tu.GTP.val3-tRNA + 46575 mg2 + rib_ini_b2044_23 -> rib_70_elo1_b2044_23_cplx. tl_elo_b2044_23_rib1, no gene assigned.
- 9292 H2O + rib_70_elo1_b2044_23_cplx -> 9292 EF-G.GDP + 9292 EF-Tu.GDP + 736 ala1_tRNA + 230 ala2_tRNA + 575 arg1_tRNA + 46 argU_tRNA + 46 argW_tRNA + 46 argX_tRNA + 230 asn1_tRNA + 437 asp1_tRNA + 69 cysT_tRNA + 23 fmet_tRNA + 230 gln1_tRNA + 207 gln2_tRNA + 621 glu1_tRNA + 529 gly1_tRNA + 69 glyT_tRNA + 23 glyU_tRNA + 18584 H+ + 230 hisR_tRNA + 506 ile1_tRNA + 46 ile2_tRNA + 506 leu1_tRNA + 138 leu2_tRNA + 253 leuU_tRNA + 23 leuW_tRNA + 92 leuZ_tRNA + 483 lys1_tRNA + 230 met1_tRNA + 46575 mg2 + 391 phe1_tRNA + 18584 Phosphate + 299 pro1_tRNA + 46 pro2_tRNA + 92 proL_tRNA + 23 proM_tRNA + rib_70_elo2_b2044_23_cplx + 69 ser1_tRNA + 46 ser2_tRNA + 92 ser3_tRNA + 23 serT_tRNA + 184 serV_tRNA + 230 thr1_tRNA + 69 thr2_tRNA + 92 thr3_tRNA + 69 thrU_tRNA + 138 trpT_tRNA + 138 tyr1_tRNA + 414 val1_tRNA + 207 val2_tRNA + 69 val3_tRNA. tl_elo_b2044_23_rib2, no gene assigned.
- 5100 EF-G.GTP + 228 EF-Tu.GTP.ala1-tRNA + 228 EF-Tu.GTP.ala2-tRNA + 300 EF-Tu.GTP.arg1-tRNA + 204 EF-Tu.GTP.asn1-tRNA + 312 EF-Tu.GTP.asp1-tRNA + 60 EF-Tu.GTP.cysT-tRNA + 180 EF-Tu.GTP.gln1-tRNA + 108 EF-Tu.GTP.gln2-tRNA + 216 EF-Tu.GTP.glu1-tRNA + 240 EF-Tu.GTP.gly1-tRNA + 48 EF-Tu.GTP.glyT-tRNA + 72 EF-Tu.GTP.glyU-tRNA + 192 EF-Tu.GTP.hisR-tRNA + 300 EF-Tu.GTP.ile1-tRNA + 288 EF-Tu.GTP.leu1-tRNA + 12 EF-Tu.GTP.leu2-tRNA + 204 EF-Tu.GTP.leuU-tRNA + 12 EF-Tu.GTP.leuW-tRNA + 60 EF-Tu.GTP.leuZ-tRNA + 192 EF-Tu.GTP.lys1-tRNA + 180 EF-Tu.GTP.met1-tRNA + 192 EF-Tu.GTP.phe1-tRNA + 120 EF-Tu.GTP.pro1-tRNA + 12 EF-Tu.GTP.pro2-tRNA + 12 EF-Tu.GTP.proM-tRNA + 36 EF-Tu.GTP.ser1-tRNA + 36 EF-Tu.GTP.ser2-tRNA + 36 EF-Tu.GTP.ser3-tRNA + 24 EF-Tu.GTP.serT-tRNA + 156 EF-Tu.GTP.serV-tRNA + 132 EF-Tu.GTP.thr1-tRNA + 48 EF-Tu.GTP.thr2-tRNA + 48 EF-Tu.GTP.thr3-tRNA + 24 EF-Tu.GTP.thrU-tRNA + 36 EF-Tu.GTP.trpT-tRNA + 132 EF-Tu.GTP.tyr1-tRNA + 192 EF-Tu.GTP.val1-tRNA + 144 EF-Tu.GTP.val2-tRNA + 84 EF-Tu.GTP.val3-tRNA + 25500 mg2 + rib_ini_b2045_12 -> rib_70_elo1_b2045_12_cplx. tl_elo_b2045_12_rib1, no gene assigned.
- 5088 H2O + rib_70_elo1_b2045_12_cplx -> 5088 EF-G.GDP + 5088 EF-Tu.GDP + 228 ala1_tRNA + 228 ala2_tRNA + 300 arg1_tRNA + 204 asn1_tRNA + 312 asp1_tRNA + 60 cysT_tRNA + 12 fmet_tRNA + 180 gln1_tRNA + 108 gln2_tRNA + 216 glu1_tRNA + 240 gly1_tRNA + 48 glyT_tRNA + 72 glyU_tRNA + 10176 H+ + 192 hisR_tRNA + 300 ile1_tRNA + 288 leu1_tRNA + 12 leu2_tRNA + 204 leuU_tRNA + 12 leuW_tRNA + 60 leuZ_tRNA + 180 lys1_tRNA + 180 met1_tRNA + 25500 mg2 + 192 phe1_tRNA + 10176 Phosphate + 120 pro1_tRNA + 12 pro2_tRNA + 12 proM_tRNA + rib_70_elo2_b2045_12_cplx + 36 ser1_tRNA + 36 ser2_tRNA + 36 ser3_tRNA + 24 serT_tRNA + 156 serV_tRNA + 132 thr1_tRNA + 48 thr2_tRNA + 48 thr3_tRNA + 24 thrU_tRNA + 36 trpT_tRNA + 132 tyr1_tRNA + 192 val1_tRNA + 144 val2_tRNA + 84 val3_tRNA. tl_elo_b2045_12_rib2, no gene assigned.
- 425 EF-G.GTP + 19 EF-Tu.GTP.ala1-tRNA + 19 EF-Tu.GTP.ala2-tRNA + 25 EF-Tu.GTP.arg1-tRNA + 17 EF-Tu.GTP.asn1-tRNA + 26 EF-Tu.GTP.asp1-tRNA + 5 EF-Tu.GTP.cysT-tRNA + 15 EF-Tu.GTP.gln1-tRNA + 9 EF-Tu.GTP.gln2-tRNA + 18 EF-Tu.GTP.glu1-tRNA + 20 EF-Tu.GTP.gly1-tRNA + 4 EF-Tu.GTP.glyT-tRNA + 6 EF-Tu.GTP.glyU-tRNA + 16 EF-Tu.GTP.hisR-tRNA + 25 EF-Tu.GTP.ile1-tRNA + 24 EF-Tu.GTP.leu1-tRNA + EF-Tu.GTP.leu2-tRNA + 17 EF-Tu.GTP.leuU-tRNA + EF-Tu.GTP.leuW-tRNA + 5 EF-Tu.GTP.leuZ-tRNA + 16 EF-Tu.GTP.lys1-tRNA + 15 EF-Tu.GTP.met1-tRNA + 16 EF-Tu.GTP.phe1-tRNA + 10 EF-Tu.GTP.pro1-tRNA + EF-Tu.GTP.pro2-tRNA + EF-Tu.GTP.proM-tRNA + 3 EF-Tu.GTP.ser1-tRNA + 3 EF-Tu.GTP.ser2-tRNA + 3 EF-Tu.GTP.ser3-tRNA + 2 EF-Tu.GTP.serT-tRNA + 13 EF-Tu.GTP.serV-tRNA + 11 EF-Tu.GTP.thr1-tRNA + 4 EF-Tu.GTP.thr2-tRNA + 4 EF-Tu.GTP.thr3-tRNA + 2 EF-Tu.GTP.thrU-tRNA + 3 EF-Tu.GTP.trpT-tRNA + 11 EF-Tu.GTP.tyr1-tRNA + 16 EF-Tu.GTP.val1-tRNA + 12 EF-Tu.GTP.val2-tRNA + 7 EF-Tu.GTP.val3-tRNA + 2125 mg2 + rib_ini_b2045_1 -> rib_70_elo1_b2045_1_cplx. tl_elo_b2045_1_rib1, no gene assigned.
- 424 H2O + rib_70_elo1_b2045_1_cplx -> 424 EF-G.GDP + 424 EF-Tu.GDP + 19 ala1_tRNA + 19 ala2_tRNA + 25 arg1_tRNA + 17 asn1_tRNA + 26 asp1_tRNA + 5 cysT_tRNA + fmet_tRNA + 15 gln1_tRNA + 9 gln2_tRNA + 18 glu1_tRNA + 20 gly1_tRNA + 4 glyT_tRNA + 6 glyU_tRNA + 848 H+ + 16 hisR_tRNA + 25 ile1_tRNA + 24 leu1_tRNA + leu2_tRNA + 17 leuU_tRNA + leuW_tRNA + 5 leuZ_tRNA + 15 lys1_tRNA + 15 met1_tRNA + 2125 mg2 + 16 phe1_tRNA + 848 Phosphate + 10 pro1_tRNA + pro2_tRNA + proM_tRNA + rib_70_elo2_b2045_1_cplx + 3 ser1_tRNA + 3 ser2_tRNA + 3 ser3_tRNA + 2 serT_tRNA + 13 serV_tRNA + 11 thr1_tRNA + 4 thr2_tRNA + 4 thr3_tRNA + 2 thrU_tRNA + 3 trpT_tRNA + 11 tyr1_tRNA + 16 val1_tRNA + 12 val2_tRNA + 7 val3_tRNA. tl_elo_b2045_1_rib2, no gene assigned.
- 10625 EF-G.GTP + 475 EF-Tu.GTP.ala1-tRNA + 475 EF-Tu.GTP.ala2-tRNA + 625 EF-Tu.GTP.arg1-tRNA + 425 EF-Tu.GTP.asn1-tRNA + 650 EF-Tu.GTP.asp1-tRNA + 125 EF-Tu.GTP.cysT-tRNA + 375 EF-Tu.GTP.gln1-tRNA + 225 EF-Tu.GTP.gln2-tRNA + 450 EF-Tu.GTP.glu1-tRNA + 500 EF-Tu.GTP.gly1-tRNA + 100 EF-Tu.GTP.glyT-tRNA + 150 EF-Tu.GTP.glyU-tRNA + 400 EF-Tu.GTP.hisR-tRNA + 625 EF-Tu.GTP.ile1-tRNA + 600 EF-Tu.GTP.leu1-tRNA + 25 EF-Tu.GTP.leu2-tRNA + 425 EF-Tu.GTP.leuU-tRNA + 25 EF-Tu.GTP.leuW-tRNA + 125 EF-Tu.GTP.leuZ-tRNA + 400 EF-Tu.GTP.lys1-tRNA + 375 EF-Tu.GTP.met1-tRNA + 400 EF-Tu.GTP.phe1-tRNA + 250 EF-Tu.GTP.pro1-tRNA + 25 EF-Tu.GTP.pro2-tRNA + 25 EF-Tu.GTP.proM-tRNA + 75 EF-Tu.GTP.ser1-tRNA + 75 EF-Tu.GTP.ser2-tRNA + 75 EF-Tu.GTP.ser3-tRNA + 50 EF-Tu.GTP.serT-tRNA + 325 EF-Tu.GTP.serV-tRNA + 275 EF-Tu.GTP.thr1-tRNA + 100 EF-Tu.GTP.thr2-tRNA + 100 EF-Tu.GTP.thr3-tRNA + 50 EF-Tu.GTP.thrU-tRNA + 75 EF-Tu.GTP.trpT-tRNA + 275 EF-Tu.GTP.tyr1-tRNA + 400 EF-Tu.GTP.val1-tRNA + 300 EF-Tu.GTP.val2-tRNA + 175 EF-Tu.GTP.val3-tRNA + 53125 mg2 + rib_ini_b2045_25 -> rib_70_elo1_b2045_25_cplx. tl_elo_b2045_25_rib1, no gene assigned.
- 10600 H2O + rib_70_elo1_b2045_25_cplx -> 10600 EF-G.GDP + 10600 EF-Tu.GDP + 475 ala1_tRNA + 475 ala2_tRNA + 625 arg1_tRNA + 425 asn1_tRNA + 650 asp1_tRNA + 125 cysT_tRNA + 25 fmet_tRNA + 375 gln1_tRNA + 225 gln2_tRNA + 450 glu1_tRNA + 500 gly1_tRNA + 100 glyT_tRNA + 150 glyU_tRNA + 21200 H+ + 400 hisR_tRNA + 625 ile1_tRNA + 600 leu1_tRNA + 25 leu2_tRNA + 425 leuU_tRNA + 25 leuW_tRNA + 125 leuZ_tRNA + 375 lys1_tRNA + 375 met1_tRNA + 53125 mg2 + 400 phe1_tRNA + 21200 Phosphate + 250 pro1_tRNA + 25 pro2_tRNA + 25 proM_tRNA + rib_70_elo2_b2045_25_cplx + 75 ser1_tRNA + 75 ser2_tRNA + 75 ser3_tRNA + 50 serT_tRNA + 325 serV_tRNA + 275 thr1_tRNA + 100 thr2_tRNA + 100 thr3_tRNA + 50 thrU_tRNA + 75 trpT_tRNA + 275 tyr1_tRNA + 400 val1_tRNA + 300 val2_tRNA + 175 val3_tRNA. tl_elo_b2045_25_rib2, no gene assigned.
- 6874 EF-G.GTP + 476 EF-Tu.GTP.ala1-tRNA + 84 EF-Tu.GTP.ala2-tRNA + 196 EF-Tu.GTP.arg1-tRNA + 14 EF-Tu.GTP.argU-tRNA + 42 EF-Tu.GTP.argX-tRNA + 308 EF-Tu.GTP.asn1-tRNA + 140 EF-Tu.GTP.asp1-tRNA + 56 EF-Tu.GTP.cysT-tRNA + 112 EF-Tu.GTP.gln1-tRNA + 84 EF-Tu.GTP.gln2-tRNA + 140 EF-Tu.GTP.glu1-tRNA + 336 EF-Tu.GTP.gly1-tRNA + 14 EF-Tu.GTP.glyT-tRNA + 168 EF-Tu.GTP.glyU-tRNA + 84 EF-Tu.GTP.hisR-tRNA + 602 EF-Tu.GTP.ile1-tRNA + 28 EF-Tu.GTP.ile2-tRNA + 700 EF-Tu.GTP.leu1-tRNA + 98 EF-Tu.GTP.leu2-tRNA + 224 EF-Tu.GTP.leuU-tRNA + 14 EF-Tu.GTP.leuW-tRNA + 70 EF-Tu.GTP.leuZ-tRNA + 280 EF-Tu.GTP.lys1-tRNA + 182 EF-Tu.GTP.met1-tRNA + 392 EF-Tu.GTP.phe1-tRNA + 210 EF-Tu.GTP.pro1-tRNA + 28 EF-Tu.GTP.proL-tRNA + 28 EF-Tu.GTP.proM-tRNA + 28 EF-Tu.GTP.ser1-tRNA + 14 EF-Tu.GTP.ser2-tRNA + 154 EF-Tu.GTP.ser3-tRNA + 14 EF-Tu.GTP.serT-tRNA + 210 EF-Tu.GTP.serV-tRNA + 140 EF-Tu.GTP.thr1-tRNA + 14 EF-Tu.GTP.thr2-tRNA + 140 EF-Tu.GTP.thr3-tRNA + 28 EF-Tu.GTP.thrU-tRNA + 84 EF-Tu.GTP.trpT-tRNA + 182 EF-Tu.GTP.tyr1-tRNA + 602 EF-Tu.GTP.val1-tRNA + 84 EF-Tu.GTP.val2-tRNA + 70 EF-Tu.GTP.val3-tRNA + 34370 mg2 + rib_ini_b2046_14 -> rib_70_elo1_b2046_14_cplx. tl_elo_b2046_14_rib1, no gene assigned.
- 6860 H2O + rib_70_elo1_b2046_14_cplx -> 6860 EF-G.GDP + 6860 EF-Tu.GDP + 476 ala1_tRNA + 84 ala2_tRNA + 196 arg1_tRNA + 14 argU_tRNA + 42 argX_tRNA + 308 asn1_tRNA + 140 asp1_tRNA + 56 cysT_tRNA + 14 fmet_tRNA + 112 gln1_tRNA + 84 gln2_tRNA + 140 glu1_tRNA + 336 gly1_tRNA + 14 glyT_tRNA + 154 glyU_tRNA + 13720 H+ + 84 hisR_tRNA + 602 ile1_tRNA + 28 ile2_tRNA + 700 leu1_tRNA + 98 leu2_tRNA + 224 leuU_tRNA + 14 leuW_tRNA + 70 leuZ_tRNA + 280 lys1_tRNA + 182 met1_tRNA + 34370 mg2 + 392 phe1_tRNA + 13720 Phosphate + 210 pro1_tRNA + 28 proL_tRNA + 28 proM_tRNA + rib_70_elo2_b2046_14_cplx + 28 ser1_tRNA + 14 ser2_tRNA + 154 ser3_tRNA + 14 serT_tRNA + 210 serV_tRNA + 140 thr1_tRNA + 14 thr2_tRNA + 140 thr3_tRNA + 28 thrU_tRNA + 84 trpT_tRNA + 182 tyr1_tRNA + 602 val1_tRNA + 84 val2_tRNA + 70 val3_tRNA. tl_elo_b2046_14_rib2, no gene assigned.
- 491 EF-G.GTP + 34 EF-Tu.GTP.ala1-tRNA + 6 EF-Tu.GTP.ala2-tRNA + 14 EF-Tu.GTP.arg1-tRNA + EF-Tu.GTP.argU-tRNA + 3 EF-Tu.GTP.argX-tRNA + 22 EF-Tu.GTP.asn1-tRNA + 10 EF-Tu.GTP.asp1-tRNA + 4 EF-Tu.GTP.cysT-tRNA + 8 EF-Tu.GTP.gln1-tRNA + 6 EF-Tu.GTP.gln2-tRNA + 10 EF-Tu.GTP.glu1-tRNA + 24 EF-Tu.GTP.gly1-tRNA + EF-Tu.GTP.glyT-tRNA + 12 EF-Tu.GTP.glyU-tRNA + 6 EF-Tu.GTP.hisR-tRNA + 43 EF-Tu.GTP.ile1-tRNA + 2 EF-Tu.GTP.ile2-tRNA + 50 EF-Tu.GTP.leu1-tRNA + 7 EF-Tu.GTP.leu2-tRNA + 16 EF-Tu.GTP.leuU-tRNA + EF-Tu.GTP.leuW-tRNA + 5 EF-Tu.GTP.leuZ-tRNA + 20 EF-Tu.GTP.lys1-tRNA + 13 EF-Tu.GTP.met1-tRNA + 28 EF-Tu.GTP.phe1-tRNA + 15 EF-Tu.GTP.pro1-tRNA + 2 EF-Tu.GTP.proL-tRNA + 2 EF-Tu.GTP.proM-tRNA + 2 EF-Tu.GTP.ser1-tRNA + EF-Tu.GTP.ser2-tRNA + 11 EF-Tu.GTP.ser3-tRNA + EF-Tu.GTP.serT-tRNA + 15 EF-Tu.GTP.serV-tRNA + 10 EF-Tu.GTP.thr1-tRNA + EF-Tu.GTP.thr2-tRNA + 10 EF-Tu.GTP.thr3-tRNA + 2 EF-Tu.GTP.thrU-tRNA + 6 EF-Tu.GTP.trpT-tRNA + 13 EF-Tu.GTP.tyr1-tRNA + 43 EF-Tu.GTP.val1-tRNA + 6 EF-Tu.GTP.val2-tRNA + 5 EF-Tu.GTP.val3-tRNA + 2455 mg2 + rib_ini_b2046_1 -> rib_70_elo1_b2046_1_cplx. tl_elo_b2046_1_rib1, no gene assigned.
- 490 H2O + rib_70_elo1_b2046_1_cplx -> 490 EF-G.GDP + 490 EF-Tu.GDP + 34 ala1_tRNA + 6 ala2_tRNA + 14 arg1_tRNA + argU_tRNA + 3 argX_tRNA + 22 asn1_tRNA + 10 asp1_tRNA + 4 cysT_tRNA + fmet_tRNA + 8 gln1_tRNA + 6 gln2_tRNA + 10 glu1_tRNA + 24 gly1_tRNA + glyT_tRNA + 11 glyU_tRNA + 980 H+ + 6 hisR_tRNA + 43 ile1_tRNA + 2 ile2_tRNA + 50 leu1_tRNA + 7 leu2_tRNA + 16 leuU_tRNA + leuW_tRNA + 5 leuZ_tRNA + 20 lys1_tRNA + 13 met1_tRNA + 2455 mg2 + 28 phe1_tRNA + 980 Phosphate + 15 pro1_tRNA + 2 proL_tRNA + 2 proM_tRNA + rib_70_elo2_b2046_1_cplx + 2 ser1_tRNA + ser2_tRNA + 11 ser3_tRNA + serT_tRNA + 15 serV_tRNA + 10 thr1_tRNA + thr2_tRNA + 10 thr3_tRNA + 2 thrU_tRNA + 6 trpT_tRNA + 13 tyr1_tRNA + 43 val1_tRNA + 6 val2_tRNA + 5 val3_tRNA. tl_elo_b2046_1_rib2, no gene assigned.
- 13748 EF-G.GTP + 952 EF-Tu.GTP.ala1-tRNA + 168 EF-Tu.GTP.ala2-tRNA + 392 EF-Tu.GTP.arg1-tRNA + 28 EF-Tu.GTP.argU-tRNA + 84 EF-Tu.GTP.argX-tRNA + 616 EF-Tu.GTP.asn1-tRNA + 280 EF-Tu.GTP.asp1-tRNA + 112 EF-Tu.GTP.cysT-tRNA + 224 EF-Tu.GTP.gln1-tRNA + 168 EF-Tu.GTP.gln2-tRNA + 280 EF-Tu.GTP.glu1-tRNA + 672 EF-Tu.GTP.gly1-tRNA + 28 EF-Tu.GTP.glyT-tRNA + 336 EF-Tu.GTP.glyU-tRNA + 168 EF-Tu.GTP.hisR-tRNA + 1204 EF-Tu.GTP.ile1-tRNA + 56 EF-Tu.GTP.ile2-tRNA + 1400 EF-Tu.GTP.leu1-tRNA + 196 EF-Tu.GTP.leu2-tRNA + 448 EF-Tu.GTP.leuU-tRNA + 28 EF-Tu.GTP.leuW-tRNA + 140 EF-Tu.GTP.leuZ-tRNA + 560 EF-Tu.GTP.lys1-tRNA + 364 EF-Tu.GTP.met1-tRNA + 784 EF-Tu.GTP.phe1-tRNA + 420 EF-Tu.GTP.pro1-tRNA + 56 EF-Tu.GTP.proL-tRNA + 56 EF-Tu.GTP.proM-tRNA + 56 EF-Tu.GTP.ser1-tRNA + 28 EF-Tu.GTP.ser2-tRNA + 308 EF-Tu.GTP.ser3-tRNA + 28 EF-Tu.GTP.serT-tRNA + 420 EF-Tu.GTP.serV-tRNA + 280 EF-Tu.GTP.thr1-tRNA + 28 EF-Tu.GTP.thr2-tRNA + 280 EF-Tu.GTP.thr3-tRNA + 56 EF-Tu.GTP.thrU-tRNA + 168 EF-Tu.GTP.trpT-tRNA + 364 EF-Tu.GTP.tyr1-tRNA + 1204 EF-Tu.GTP.val1-tRNA + 168 EF-Tu.GTP.val2-tRNA + 140 EF-Tu.GTP.val3-tRNA + 68740 mg2 + rib_ini_b2046_28 -> rib_70_elo1_b2046_28_cplx. tl_elo_b2046_28_rib1, no gene assigned.
- 13720 H2O + rib_70_elo1_b2046_28_cplx -> 13720 EF-G.GDP + 13720 EF-Tu.GDP + 952 ala1_tRNA + 168 ala2_tRNA + 392 arg1_tRNA + 28 argU_tRNA + 84 argX_tRNA + 616 asn1_tRNA + 280 asp1_tRNA + 112 cysT_tRNA + 28 fmet_tRNA + 224 gln1_tRNA + 168 gln2_tRNA + 280 glu1_tRNA + 672 gly1_tRNA + 28 glyT_tRNA + 308 glyU_tRNA + 27440 H+ + 168 hisR_tRNA + 1204 ile1_tRNA + 56 ile2_tRNA + 1400 leu1_tRNA + 196 leu2_tRNA + 448 leuU_tRNA + 28 leuW_tRNA + 140 leuZ_tRNA + 560 lys1_tRNA + 364 met1_tRNA + 68740 mg2 + 784 phe1_tRNA + 27440 Phosphate + 420 pro1_tRNA + 56 proL_tRNA + 56 proM_tRNA + rib_70_elo2_b2046_28_cplx + 56 ser1_tRNA + 28 ser2_tRNA + 308 ser3_tRNA + 28 serT_tRNA + 420 serV_tRNA + 280 thr1_tRNA + 28 thr2_tRNA + 280 thr3_tRNA + 56 thrU_tRNA + 168 trpT_tRNA + 364 tyr1_tRNA + 1204 val1_tRNA + 168 val2_tRNA + 140 val3_tRNA. tl_elo_b2046_28_rib2, no gene assigned.
- 6019 EF-G.GTP + 351 EF-Tu.GTP.ala1-tRNA + 65 EF-Tu.GTP.ala2-tRNA + 338 EF-Tu.GTP.arg1-tRNA + 13 EF-Tu.GTP.argX-tRNA + 273 EF-Tu.GTP.asn1-tRNA + 260 EF-Tu.GTP.asp1-tRNA + 91 EF-Tu.GTP.cysT-tRNA + 130 EF-Tu.GTP.gln1-tRNA + 91 EF-Tu.GTP.gln2-tRNA + 247 EF-Tu.GTP.glu1-tRNA + 273 EF-Tu.GTP.gly1-tRNA + 52 EF-Tu.GTP.glyT-tRNA + 117 EF-Tu.GTP.glyU-tRNA + 117 EF-Tu.GTP.hisR-tRNA + 364 EF-Tu.GTP.ile1-tRNA + 429 EF-Tu.GTP.leu1-tRNA + 39 EF-Tu.GTP.leu2-tRNA + 130 EF-Tu.GTP.leuU-tRNA + 39 EF-Tu.GTP.leuW-tRNA + 52 EF-Tu.GTP.leuZ-tRNA + 325 EF-Tu.GTP.lys1-tRNA + 208 EF-Tu.GTP.met1-tRNA + 286 EF-Tu.GTP.phe1-tRNA + 169 EF-Tu.GTP.pro1-tRNA + 13 EF-Tu.GTP.proL-tRNA + 26 EF-Tu.GTP.proM-tRNA + 39 EF-Tu.GTP.ser1-tRNA + 26 EF-Tu.GTP.ser2-tRNA + 65 EF-Tu.GTP.ser3-tRNA + 65 EF-Tu.GTP.serT-tRNA + 91 EF-Tu.GTP.serV-tRNA + 182 EF-Tu.GTP.thr1-tRNA + 13 EF-Tu.GTP.thr2-tRNA + 91 EF-Tu.GTP.thr3-tRNA + 26 EF-Tu.GTP.thrU-tRNA + 169 EF-Tu.GTP.trpT-tRNA + 156 EF-Tu.GTP.tyr1-tRNA + 351 EF-Tu.GTP.val1-tRNA + 130 EF-Tu.GTP.val2-tRNA + 117 EF-Tu.GTP.val3-tRNA + 30095 mg2 + rib_ini_b2047_13 -> rib_70_elo1_b2047_13_cplx. tl_elo_b2047_13_rib1, no gene assigned.
- 6006 H2O + rib_70_elo1_b2047_13_cplx -> 6006 EF-G.GDP + 6006 EF-Tu.GDP + 351 ala1_tRNA + 65 ala2_tRNA + 338 arg1_tRNA + 13 argX_tRNA + 273 asn1_tRNA + 260 asp1_tRNA + 91 cysT_tRNA + 13 fmet_tRNA + 130 gln1_tRNA + 91 gln2_tRNA + 247 glu1_tRNA + 273 gly1_tRNA + 52 glyT_tRNA + 117 glyU_tRNA + 12012 H+ + 117 hisR_tRNA + 364 ile1_tRNA + 429 leu1_tRNA + 39 leu2_tRNA + 130 leuU_tRNA + 39 leuW_tRNA + 52 leuZ_tRNA + 325 lys1_tRNA + 208 met1_tRNA + 30095 mg2 + 286 phe1_tRNA + 12012 Phosphate + 169 pro1_tRNA + 13 proL_tRNA + 26 proM_tRNA + rib_70_elo2_b2047_13_cplx + 39 ser1_tRNA + 26 ser2_tRNA + 65 ser3_tRNA + 65 serT_tRNA + 91 serV_tRNA + 182 thr1_tRNA + 13 thr2_tRNA + 91 thr3_tRNA + 26 thrU_tRNA + 169 trpT_tRNA + 143 tyr1_tRNA + 351 val1_tRNA + 130 val2_tRNA + 117 val3_tRNA. tl_elo_b2047_13_rib2, no gene assigned.
- 463 EF-G.GTP + 27 EF-Tu.GTP.ala1-tRNA + 5 EF-Tu.GTP.ala2-tRNA + 26 EF-Tu.GTP.arg1-tRNA + EF-Tu.GTP.argX-tRNA + 21 EF-Tu.GTP.asn1-tRNA + 20 EF-Tu.GTP.asp1-tRNA + 7 EF-Tu.GTP.cysT-tRNA + 10 EF-Tu.GTP.gln1-tRNA + 7 EF-Tu.GTP.gln2-tRNA + 19 EF-Tu.GTP.glu1-tRNA + 21 EF-Tu.GTP.gly1-tRNA + 4 EF-Tu.GTP.glyT-tRNA + 9 EF-Tu.GTP.glyU-tRNA + 9 EF-Tu.GTP.hisR-tRNA + 28 EF-Tu.GTP.ile1-tRNA + 33 EF-Tu.GTP.leu1-tRNA + 3 EF-Tu.GTP.leu2-tRNA + 10 EF-Tu.GTP.leuU-tRNA + 3 EF-Tu.GTP.leuW-tRNA + 4 EF-Tu.GTP.leuZ-tRNA + 25 EF-Tu.GTP.lys1-tRNA + 16 EF-Tu.GTP.met1-tRNA + 22 EF-Tu.GTP.phe1-tRNA + 13 EF-Tu.GTP.pro1-tRNA + EF-Tu.GTP.proL-tRNA + 2 EF-Tu.GTP.proM-tRNA + 3 EF-Tu.GTP.ser1-tRNA + 2 EF-Tu.GTP.ser2-tRNA + 5 EF-Tu.GTP.ser3-tRNA + 5 EF-Tu.GTP.serT-tRNA + 7 EF-Tu.GTP.serV-tRNA + 14 EF-Tu.GTP.thr1-tRNA + EF-Tu.GTP.thr2-tRNA + 7 EF-Tu.GTP.thr3-tRNA + 2 EF-Tu.GTP.thrU-tRNA + 13 EF-Tu.GTP.trpT-tRNA + 12 EF-Tu.GTP.tyr1-tRNA + 27 EF-Tu.GTP.val1-tRNA + 10 EF-Tu.GTP.val2-tRNA + 9 EF-Tu.GTP.val3-tRNA + 2315 mg2 + rib_ini_b2047_1 -> rib_70_elo1_b2047_1_cplx. tl_elo_b2047_1_rib1, no gene assigned.
- 462 H2O + rib_70_elo1_b2047_1_cplx -> 462 EF-G.GDP + 462 EF-Tu.GDP + 27 ala1_tRNA + 5 ala2_tRNA + 26 arg1_tRNA + argX_tRNA + 21 asn1_tRNA + 20 asp1_tRNA + 7 cysT_tRNA + fmet_tRNA + 10 gln1_tRNA + 7 gln2_tRNA + 19 glu1_tRNA + 21 gly1_tRNA + 4 glyT_tRNA + 9 glyU_tRNA + 924 H+ + 9 hisR_tRNA + 28 ile1_tRNA + 33 leu1_tRNA + 3 leu2_tRNA + 10 leuU_tRNA + 3 leuW_tRNA + 4 leuZ_tRNA + 25 lys1_tRNA + 16 met1_tRNA + 2315 mg2 + 22 phe1_tRNA + 924 Phosphate + 13 pro1_tRNA + proL_tRNA + 2 proM_tRNA + rib_70_elo2_b2047_1_cplx + 3 ser1_tRNA + 2 ser2_tRNA + 5 ser3_tRNA + 5 serT_tRNA + 7 serV_tRNA + 14 thr1_tRNA + thr2_tRNA + 7 thr3_tRNA + 2 thrU_tRNA + 13 trpT_tRNA + 11 tyr1_tRNA + 27 val1_tRNA + 10 val2_tRNA + 9 val3_tRNA. tl_elo_b2047_1_rib2, no gene assigned.
- 12501 EF-G.GTP + 729 EF-Tu.GTP.ala1-tRNA + 135 EF-Tu.GTP.ala2-tRNA + 702 EF-Tu.GTP.arg1-tRNA + 27 EF-Tu.GTP.argX-tRNA + 567 EF-Tu.GTP.asn1-tRNA + 540 EF-Tu.GTP.asp1-tRNA + 189 EF-Tu.GTP.cysT-tRNA + 270 EF-Tu.GTP.gln1-tRNA + 189 EF-Tu.GTP.gln2-tRNA + 513 EF-Tu.GTP.glu1-tRNA + 567 EF-Tu.GTP.gly1-tRNA + 108 EF-Tu.GTP.glyT-tRNA + 243 EF-Tu.GTP.glyU-tRNA + 243 EF-Tu.GTP.hisR-tRNA + 756 EF-Tu.GTP.ile1-tRNA + 891 EF-Tu.GTP.leu1-tRNA + 81 EF-Tu.GTP.leu2-tRNA + 270 EF-Tu.GTP.leuU-tRNA + 81 EF-Tu.GTP.leuW-tRNA + 108 EF-Tu.GTP.leuZ-tRNA + 675 EF-Tu.GTP.lys1-tRNA + 432 EF-Tu.GTP.met1-tRNA + 594 EF-Tu.GTP.phe1-tRNA + 351 EF-Tu.GTP.pro1-tRNA + 27 EF-Tu.GTP.proL-tRNA + 54 EF-Tu.GTP.proM-tRNA + 81 EF-Tu.GTP.ser1-tRNA + 54 EF-Tu.GTP.ser2-tRNA + 135 EF-Tu.GTP.ser3-tRNA + 135 EF-Tu.GTP.serT-tRNA + 189 EF-Tu.GTP.serV-tRNA + 378 EF-Tu.GTP.thr1-tRNA + 27 EF-Tu.GTP.thr2-tRNA + 189 EF-Tu.GTP.thr3-tRNA + 54 EF-Tu.GTP.thrU-tRNA + 351 EF-Tu.GTP.trpT-tRNA + 324 EF-Tu.GTP.tyr1-tRNA + 729 EF-Tu.GTP.val1-tRNA + 270 EF-Tu.GTP.val2-tRNA + 243 EF-Tu.GTP.val3-tRNA + 62505 mg2 + rib_ini_b2047_27 -> rib_70_elo1_b2047_27_cplx. tl_elo_b2047_27_rib1, no gene assigned.
- 12474 H2O + rib_70_elo1_b2047_27_cplx -> 12474 EF-G.GDP + 12474 EF-Tu.GDP + 729 ala1_tRNA + 135 ala2_tRNA + 702 arg1_tRNA + 27 argX_tRNA + 567 asn1_tRNA + 540 asp1_tRNA + 189 cysT_tRNA + 27 fmet_tRNA + 270 gln1_tRNA + 189 gln2_tRNA + 513 glu1_tRNA + 567 gly1_tRNA + 108 glyT_tRNA + 243 glyU_tRNA + 24948 H+ + 243 hisR_tRNA + 756 ile1_tRNA + 891 leu1_tRNA + 81 leu2_tRNA + 270 leuU_tRNA + 81 leuW_tRNA + 108 leuZ_tRNA + 675 lys1_tRNA + 432 met1_tRNA + 62505 mg2 + 594 phe1_tRNA + 24948 Phosphate + 351 pro1_tRNA + 27 proL_tRNA + 54 proM_tRNA + rib_70_elo2_b2047_27_cplx + 81 ser1_tRNA + 54 ser2_tRNA + 135 ser3_tRNA + 135 serT_tRNA + 189 serV_tRNA + 378 thr1_tRNA + 27 thr2_tRNA + 189 thr3_tRNA + 54 thrU_tRNA + 351 trpT_tRNA + 297 tyr1_tRNA + 729 val1_tRNA + 270 val2_tRNA + 243 val3_tRNA. tl_elo_b2047_27_rib2, no gene assigned.
- 5915 EF-G.GTP + 325 EF-Tu.GTP.ala1-tRNA + 195 EF-Tu.GTP.ala2-tRNA + 377 EF-Tu.GTP.arg1-tRNA + 13 EF-Tu.GTP.argX-tRNA + 286 EF-Tu.GTP.asn1-tRNA + 442 EF-Tu.GTP.asp1-tRNA + 65 EF-Tu.GTP.cysT-tRNA + 65 EF-Tu.GTP.gln1-tRNA + 26 EF-Tu.GTP.gln2-tRNA + 403 EF-Tu.GTP.glu1-tRNA + 455 EF-Tu.GTP.gly1-tRNA + 39 EF-Tu.GTP.glyT-tRNA + 52 EF-Tu.GTP.glyU-tRNA + 130 EF-Tu.GTP.hisR-tRNA + 338 EF-Tu.GTP.ile1-tRNA + 351 EF-Tu.GTP.leu1-tRNA + 26 EF-Tu.GTP.leu2-tRNA + 104 EF-Tu.GTP.leuU-tRNA + 13 EF-Tu.GTP.leuW-tRNA + 78 EF-Tu.GTP.leuZ-tRNA + 312 EF-Tu.GTP.lys1-tRNA + 143 EF-Tu.GTP.met1-tRNA + 273 EF-Tu.GTP.phe1-tRNA + 156 EF-Tu.GTP.pro1-tRNA + 26 EF-Tu.GTP.pro2-tRNA + 65 EF-Tu.GTP.proL-tRNA + 26 EF-Tu.GTP.proM-tRNA + 52 EF-Tu.GTP.ser1-tRNA + 26 EF-Tu.GTP.ser3-tRNA + 117 EF-Tu.GTP.serV-tRNA + 195 EF-Tu.GTP.thr1-tRNA + 26 EF-Tu.GTP.thr2-tRNA + 91 EF-Tu.GTP.thr3-tRNA + 52 EF-Tu.GTP.trpT-tRNA + 156 EF-Tu.GTP.tyr1-tRNA + 247 EF-Tu.GTP.val1-tRNA + 91 EF-Tu.GTP.val2-tRNA + 78 EF-Tu.GTP.val3-tRNA + 29575 mg2 + rib_ini_b2048_13 -> rib_70_elo1_b2048_13_cplx. tl_elo_b2048_13_rib1, no gene assigned.
- 5902 H2O + rib_70_elo1_b2048_13_cplx -> 5902 EF-G.GDP + 5902 EF-Tu.GDP + 325 ala1_tRNA + 195 ala2_tRNA + 377 arg1_tRNA + 13 argX_tRNA + 286 asn1_tRNA + 442 asp1_tRNA + 65 cysT_tRNA + 13 fmet_tRNA + 65 gln1_tRNA + 26 gln2_tRNA + 390 glu1_tRNA + 455 gly1_tRNA + 39 glyT_tRNA + 52 glyU_tRNA + 11804 H+ + 130 hisR_tRNA + 338 ile1_tRNA + 351 leu1_tRNA + 26 leu2_tRNA + 104 leuU_tRNA + 13 leuW_tRNA + 78 leuZ_tRNA + 312 lys1_tRNA + 143 met1_tRNA + 29575 mg2 + 273 phe1_tRNA + 11804 Phosphate + 156 pro1_tRNA + 26 pro2_tRNA + 65 proL_tRNA + 26 proM_tRNA + rib_70_elo2_b2048_13_cplx + 52 ser1_tRNA + 26 ser3_tRNA + 117 serV_tRNA + 195 thr1_tRNA + 26 thr2_tRNA + 91 thr3_tRNA + 52 trpT_tRNA + 156 tyr1_tRNA + 247 val1_tRNA + 91 val2_tRNA + 78 val3_tRNA. tl_elo_b2048_13_rib2, no gene assigned.